Triacylglycerol Degradation TG(22:1(13Z)/18:2(9Z,12Z)/18:3(9Z,12Z,15Z)) (SMP0014107, PW014971)

Organism: Arabidopsis thaliana
Category: Metabolite Pathway / Metabolic

Reactions and transport:
1. Water + TG(22:1(13Z)/18:2(9Z,12Z)/18:3(9Z,12Z,15Z)) => DG(22:1(13Z)/18:2(9Z,12Z)/0:0) + Alpha-Linolenic acid + Hydrogen Ion; enzyme: triacylglycerol lipase (SDP1); EC 3.1.1.3
2. DG(22:1(13Z)/18:2(9Z,12Z)/0:0) + Water => Hydrogen Ion + MG(0:0/18:2(9Z,12Z)/0:0) + Erucic acid; enzyme: diglyceride lipase (?); EC 3.1.1.34/3.1.1.79
3. MG(0:0/18:2(9Z,12Z)/0:0) => MG(18:2(9Z,12Z)/0:0/0:0); spontaneous
4. Water + MG(18:2(9Z,12Z)/0:0/0:0) => Glycerol + Linoleic acid + Hydrogen Ion; enzyme: acylhydrolase (DSEL); EC 3.1.1.23
5. Glycerol + Adenosine triphosphate <=> Adenosine diphosphate + Hydrogen Ion + Glycerol 3-phosphate; enzyme: glycerol kinase (NHO1); EC 2.7.1.30
6. Transport: Glycerol 3-phosphate [Cytosol] => Glycerol 3-phosphate [Mitochondrial Inner Membrane]; transporter: glycerol 3-phosphate transporter (?)
7. Glycerol 3-phosphate + an electron-transfer quinone => Glycerone phosphate + electron-transfer quinol; enzyme: glycerol-3-phosphate dehydrogenase (SDP6); EC 1.1.5.3

Linked pathways:
diacylglycerol and triacylglycerol biosynthesis via TG(22:1(13Z)/18:2(9Z,12Z)/18:3(9Z,12Z,15Z))

Proteins:
glycerol kinase (NHO1, Q9M8L4); acylhydrolase (DSEL, O49523); glycerol 3-phosphate transporter (?, Z0Z000); glycerol-3-phosphate dehydrogenase (SDP6, Q9SS48); diglyceride lipase (?, Z0Z000); triacylglycerol lipase (SDP1, Q9LZA6)

Metabolites:
Adenosine diphosphate; Adenosine triphosphate; Alpha-Linolenic acid; DG(22:1(13Z)/18:2(9Z,12Z)/0:0); Erucic acid; Glycerol; Glycerol 3-phosphate; Glycerone phosphate; Hydrogen Ion; Linoleic acid; MG(0:0/18:2(9Z,12Z)/0:0); MG(18:2(9Z,12Z)/0:0/0:0); TG(22:1(13Z)/18:2(9Z,12Z)/18:3(9Z,12Z,15Z)); Water; an electron-transfer quinone; electron-transfer quinol

Description:
In higher plants, the primary seed storage reserve is triacylglycerol rather than carbohydrates. Thus, triacylglycerol degradation is an important pathway from which plants obtain energy for growth. First, triacylglycerol lipase, an enzyme localized to the oil body (storage vacuole) membrane, catalyzes the conversion of a triglyceride into a 1,2-diglyceride. Second, the predicted enzyme diglyceride lipase (coloured orange in the image) is theorized to catalyze the conversion of a 1,2-diglyceride iinto a 2-acylglycerol. Third, a 2-acylglycerol is spontaneously converted into a 1-monoglyceride. Fourth, acylhydrolase catalyzes the conversion of a 1-monoglyceride into glycerol. Fifth, glycerol kinase catalyzes the conversion of glycerol into glycerol 3-phosphate. Sixth, glycerol-3-phosphate dehydrogenase (coloured dark green in the image), localized to the mitochondrial inner membrane, catalyzes the conversion of glycerol 3-phosphate into glycerone phosphate.

References:
PMID 22303259, PMID 21477884, PMID 14756771, PMID 12586344, PMID 11130712, PMID 27862469, PMID 11130713